One subsystem of Fusarium_graminearum_carvefungi (JorgeAEP/JorgeEspejel_MasterThesis), a genome-scale metabolic model of Fusarium graminearum: 4 reactions and 1 gene.
The model file names no subsystems; reactions are grouped by the subsystem or pathway that their identifiers have in BiGG, VMH, KEGG or MetaCyc, so a group may be only a fragment of its pathway.

1. acyl-CoA desaturase (1.14.19.1)
   2 ferrocytochrome b5 + dioxygen + palmitoyl-CoA(4-) + 2 H+ => 2 H2O + (9Z)-palmitoleoyl-CoA + 2 ferricytochrome b5  (cytosol)
   Genes: XP_011324825.1

2. acyl-CoA desaturase (1.14.19.1)
   2 ferrocytochrome b5 + dioxygen + stearoyl-CoA(4-) + 2 H+ => 2 H2O + 2 ferricytochrome b5 + (9Z)-oleoyl-CoA  (cytosol)
   Genes: XP_011324825.1

3. acyl-CoA desaturase (1.14.19.1)
   2 ferrocytochrome b5 + dioxygen + (9Z)-oleoyl-CoA + 2 H+ => 2 ferricytochrome b5 + (9Z,12Z)-linoleoyl-CoA + 2 H2O  (cytosol)
   Genes: XP_011324825.1

4. acyl-CoA desaturase (1.14.19.1)
   2 ferrocytochrome b5 + 2 H+ + (9Z,12Z)-linoleoyl-CoA + dioxygen => 2 ferricytochrome b5 + 2 H2O + (9Z,12Z,15Z)-alpha-linolenoyl-CoA  (cytosol)
   Genes: XP_011324825.1

Subsystem: Biosynthesis of unsaturated fatty acids